One subsystem of 459 (emmaatlls/git_repository_emma), a genome-scale metabolic model of an organism or community that the file does not name: 162 reactions and 187 genes.
The model file names no subsystems; reactions are grouped by the subsystem or pathway that their identifiers have in BiGG, VMH, KEGG or MetaCyc, so a group may be only a fragment of its pathway.

reaction | equation | compartment | EC | gene rule | PMID
2-dehydro-3-deoxy-D-arabinonate Aldolase | 2-dehydro-3-deoxy-D-arabinonate <-> Glycolaldehyde + Pyruvate | cytosol | - | FOINLA_00993 or FOINLA_07104 | -
2-dehydro-3-deoxy-6-phosphogalactonate aldolase | 2-Dehydro-3-deoxy-D-galactonate 6-phosphate <-> Glyceraldehyde 3-phosphate + Pyruvate | cytosol | 4.1.2.21, 4.1.2.55 | FOINLA_03417 | -
Tagatose-bisphosphate aldolase | D-Tagatose 1,6-biphosphate <-> Dihydroxyacetone phosphate + Glyceraldehyde 3-phosphate | cytosol | 4.1.2.40 | FOINLA_07196 | -
Alkaline phosphatase | Dihydroxyacetone phosphate + H2O -> Dihydroxyacetone + Phosphate | cytosol | 3.1.3.1, 3.1.3.2 | FOINLA_02536 or FOINLA_02805 | -
Dihydroxyacetone phosphotransferase | Dihydroxyacetone + Phosphoenolpyruvate -> Dihydroxyacetone phosphate + Pyruvate | cytosol | 2.7.1.121 | FOINLA_07215 or (FOINLA_01801 and FOINLA_02606 and FOINLA_07216) or (FOINLA_01801 and FOINLA_07216 and FOINLA_07217) | -
L-fuculose 1-phosphate aldolase | L-Fuculose 1-phosphate <-> Dihydroxyacetone phosphate + L-Lactaldehyde | cytosol | 4.1.2.17 | FOINLA_00444 or FOINLA_01210 or FOINLA_06246 | -
Glycerol-3-phosphate dehydrogenase (NADP) | Glycerol 3-phosphate + Nicotinamide adenine dinucleotide phosphate <-> Dihydroxyacetone phosphate + H+ + Nicotinamide adenine dinucleotide phosphate - reduced | cytosol | 1.1.1.94 | FOINLA_02345 | -
Lactaldehyde dehydrogenase | H2O + L-Lactaldehyde + Nicotinamide adenine dinucleotide -> 2 H+ + L-Lactate + Nicotinamide adenine dinucleotide - reduced | cytosol | 1.2.1.22 | FOINLA_00158 or FOINLA_00408 or FOINLA_00970 or FOINLA_01002 or FOINLA_03567 or FOINLA_05312 or FOINLA_07151 | -
Lacaldehyde reductase (S-propane-1,2-diol forming) | H+ + L-Lactaldehyde + Nicotinamide adenine dinucleotide - reduced <-> (S)-Propane-1,2-diol + Nicotinamide adenine dinucleotide | cytosol | 1.1.1.77 | FOINLA_01075 or FOINLA_04074 | -
Methylisocitrate lyase | Methylisocitrate <-> Pyruvate + Succinate | cytosol | 4.1.3.30 | FOINLA_03034 or FOINLA_03298 | -
Propanoyl-CoA: succinate CoA-transferase | Propanoyl-CoA + Succinate -> Propionate (n-C3:0) + Succinyl-CoA | cytosol | 2.8.3.1 | FOINLA_04171 | -
Acetate-CoA ligase (ADP-forming) | ATP + Coenzyme A + Propionate (n-C3:0) -> ADP + Phosphate + Propanoyl-CoA | cytosol | 6.2.1.13 | FOINLA_02549 | -
Phosphate acetyltransferase | Phosphate + Propanoyl-CoA -> Coenzyme A + Propanoyl phosphate | cytosol | 2.3.1.222, 2.3.1.8 | FOINLA_04552 or FOINLA_07335 | -
Propionate kinase | ADP + Propanoyl phosphate <-> ATP + Propionate (n-C3:0) | cytosol | 2.7.2.15 | FOINLA_00512 or FOINLA_01371 | -
Methylmalonyl-CoA mutase | Succinyl-CoA -> (S)-Methylmalonyl-CoA | cytosol | - | FOINLA_06901 | -
Methylmalonyl-CoA epimerase | (R)-Methylmalonyl-CoA <-> (S)-Methylmalonyl-CoA | cytosol | 5.1.99.1 | - | -
Methylmalonyl-CoA mutase | Succinyl-CoA -> (R)-Methylmalonyl-CoA | cytosol | 5.4.99.2 | FOINLA_06901 | -
2-dehydro-D-gluconate reductase (NADH) | 2-Dehydro-D-gluconate + H+ + Nicotinamide adenine dinucleotide - reduced -> D-Gluconate + Nicotinamide adenine dinucleotide | cytosol | - | FOINLA_05529 | -
5-keto-D-gluconate 5-reductase | D-Gluconate + Nicotinamide adenine dinucleotide <-> 5-Dehydro-D-gluconate + H+ + Nicotinamide adenine dinucleotide - reduced | cytosol | - | FOINLA_00313 or FOINLA_01487 | -
5-dehydro-D-gluconate reductase | 5-Dehydro-D-gluconate + H+ + Nicotinamide adenine dinucleotide phosphate - reduced -> D-Gluconate + Nicotinamide adenine dinucleotide phosphate | cytosol | 1.1.1.69 | FOINLA_01487 | -
Gluconokinase | ATP + D-Gluconate -> 6-Phospho-D-gluconate + ADP + H+ | cytosol | 2.7.1.12 | FOINLA_06247 | -
Phosphogluconate phosphatase | 6-Phospho-D-gluconate + H2O -> D-Gluconate + Phosphate | cytosol | - | FOINLA_03525 | -
L-idonate 5-dehydrogenase | 5-Dehydro-D-gluconate + H+ + Nicotinamide adenine dinucleotide - reduced <-> L-Idonate + Nicotinamide adenine dinucleotide | cytosol | 1.1.1.264, 1.1.1.366 | FOINLA_01632 | -
L-indonate 5-dehydrogenase (NADP) | 5-Dehydro-D-gluconate + H+ + Nicotinamide adenine dinucleotide phosphate - reduced -> L-Idonate + Nicotinamide adenine dinucleotide phosphate | cytosol | 1.1.1.264 | FOINLA_01632 | -
2-dehydro-D-gluconate reductase (NADPH) | 2-Dehydro-D-gluconate + H+ + Nicotinamide adenine dinucleotide phosphate - reduced -> D-Gluconate + Nicotinamide adenine dinucleotide phosphate | cytosol | 1.1.1.215 | FOINLA_05529 | -
2hh24dd hydratase | 2-Hydroxyhepta-2-4-dienedioate + H2O -> 2,4-Dihydroxyhept-2-enedioate | cytosol | - | FOINLA_06051 | -
2,4-dihydroxyhept-2-ene-1,7-dioic acid aldolase | 2,4-Dihydroxyhept-2-enedioate -> Pyruvate + Succinic semialdehyde | cytosol | 4.1.2.52 | FOINLA_06050 | -
2-Inosose dehydratase | 2-Inosose -> D-2,3-Diketo 4-deoxy-epi-inositol + H2O | cytosol | 4.2.1.44 | FOINLA_02932 | -
3-hydroxycinnamate hydroxylase | 3-hydroxycinnamic acid + H+ + Nicotinamide adenine dinucleotide - reduced + O2 -> 2,3-dihydroxicinnamic acid + H2O + Nicotinamide adenine dinucleotide | cytosol | 1.14.13.127 | FOINLA_06011 | -
2,3-dihydroxycinnamate 1,2-dioxygenase | 2,3-dihydroxicinnamic acid + O2 -> H+ + 2-hydroxy-6-ketononatrienedioate | cytosol | 1.13.11.16 | - | -
2-hydroxy-6-ketononotrienedioate hydrolase | H2O + 2-hydroxy-6-ketononatrienedioate -> Fumarate + H+ + 2-Oxopent-4-enoate | cytosol | 3.7.1.14 | FOINLA_01443 or FOINLA_02012 | -
2-oxopent-4-enoate hydratase | H2O + 2-Oxopent-4-enoate -> 4-Hydroxy-2-oxopentanoate | cytosol | 4.2.1.80 | FOINLA_06051 or FOINLA_06409 | -
4-hydroxy-2-oxopentanoate aldolase | 4-Hydroxy-2-oxopentanoate -> Acetaldehyde + Pyruvate | cytosol | 4.1.2.n4, 4.1.3.39 | - | -
Aldehyde dehydrogenase (acetaldehyde, NAD) | Acetaldehyde + H2O + Nicotinamide adenine dinucleotide -> Acetate + 2 H+ + Nicotinamide adenine dinucleotide - reduced | cytosol | 1.2.1.3, 1.2.1.5 | FOINLA_00170 or FOINLA_00222 or FOINLA_00408 or FOINLA_00970 or FOINLA_01002 or FOINLA_01087 or FOINLA_01757 or FOINLA_03567 or FOINLA_05134 or FOINLA_05312 or FOINLA_05563 or FOINLA_06065 or FOINLA_07151 | -
Aldehyde dehydrogenase (acetaldehyde, NADP) | Acetaldehyde + H2O + Nicotinamide adenine dinucleotide phosphate -> Acetate + 2 H+ + Nicotinamide adenine dinucleotide phosphate - reduced | cytosol | 1.2.1.-, 1.2.1.4, 1.2.1.5 | FOINLA_01314 or FOINLA_01757 or FOINLA_01836 or FOINLA_03567 or FOINLA_05134 or FOINLA_05312 or FOINLA_07151 | -
3-(3-hydroxy-phenyl)propionate hydroxylase | 3-(3-hydroxy-phenyl)propionate + H+ + Nicotinamide adenine dinucleotide - reduced + O2 -> 3-(2,3-Dihydroxyphenyl)propanoate + H2O + Nicotinamide adenine dinucleotide | cytosol | 1.14.13.127 | FOINLA_06011 | -
2,3-dihydroxypheylpropionate 1,2-dioxygenase | 3-(2,3-Dihydroxyphenyl)propanoate + O2 -> H+ + 2-Hydroxy-6-oxonona-2,4-diene-1,9-dioate | cytosol | 1.13.11.16 | - | -
2-hydroxy-6-ketonona-2,4-dienedioic acid hydrolase | H2O + 2-Hydroxy-6-oxonona-2,4-diene-1,9-dioate -> H+ + 2-Oxopent-4-enoate + Succinate | cytosol | 3.7.1.14 | FOINLA_01443 or FOINLA_02012 | -
Arabinose-5-phosphate isomerase | D-Ribulose 5-phosphate <-> D-Arabinose 5-phosphate | cytosol | 5.3.1.13 | FOINLA_01384 or FOINLA_03161 or FOINLA_04100 | -
Arbutin 6-phosphate glucohydrolase | Arbutin 6-phosphate + H2O -> D-Glucose 6-phosphate + Hydroquinone | cytosol | 3.2.1.86 | FOINLA_00753 | -
Fructoselysine phosphate deglycase | Fructoselysine Phosphate + H2O <-> D-Glucose 6-phosphate + L-Lysine | cytosol | - | FOINLA_01493 | -
Phosphoglucomutase | D-Glucose 1-phosphate <-> D-Glucose 6-phosphate | cytosol | 5.4.2.2, 5.4.2.5, 5.4.2.8 | FOINLA_02075 | -
Alpha,alpha-trehalose-phosphate synthase (UDP-forming) | D-Glucose 6-phosphate + UDPglucose -> H+ + Alpha,alpha'-Trehalose 6-phosphate + UDP | cytosol | 2.4.1.15 | FOINLA_01370 | -
Trehalose-6-phosphate hydrolase | H2O + Alpha,alpha'-Trehalose 6-phosphate -> D-Glucose 6-phosphate + D-Glucose | cytosol | 3.2.1.122, 3.2.1.93 | FOINLA_03279 or FOINLA_05382 | -
Xylose isomerase | D-Glucose <-> D-Fructose | cytosol | 5.3.1.5 | FOINLA_02132 | -
Hexokinase (D-fructose:ATP) | ATP + D-Fructose -> ADP + D-Fructose 6-phosphate + H+ | cytosol | 2.7.1.1, 2.7.1.4 | FOINLA_00768 or FOINLA_02244 or FOINLA_02731 or FOINLA_03070 | -
D-fructose 6-phosphate phosphatase | D-Fructose 6-phosphate + H2O -> D-Fructose + Phosphate | cytosol | - | FOINLA_06512 | -
Mannitol-1-phosphate 5-dehydrogenase | D-Mannitol 1-phosphate + Nicotinamide adenine dinucleotide <-> D-Fructose 6-phosphate + H+ + Nicotinamide adenine dinucleotide - reduced | cytosol | 1.1.1.17 | - | -
Mannose-6-phosphate isomerase | D-Mannose 6-phosphate <-> D-Fructose 6-phosphate | cytosol | 5.3.1.8 | FOINLA_00065 or FOINLA_02309 | -
Sorbitol-6-phosphate dehydrogenase | Nicotinamide adenine dinucleotide + D-Sorbitol 6-phosphate <-> D-Fructose 6-phosphate + H+ + Nicotinamide adenine dinucleotide - reduced | cytosol | 1.1.1.140 | FOINLA_03202 | -
Trehalose-phosphatase | H2O + Alpha,alpha'-Trehalose 6-phosphate -> Phosphate + Trehalose | cytosol | 3.1.3.12 | FOINLA_00512 or FOINLA_01371 | -
TREP | Phosphate + Trehalose -> D-Glucose 1-phosphate + D-Glucose | cytosol | - | - | -
Maltodextrin phosphorylase (maltoheptaose) | Maltoheptaose + Phosphate <-> D-Glucose 1-phosphate + Maltohexaose | cytosol | 2.4.1.1 | - | -
UDPglucose--hexose-1-phosphate uridylyltransferase | Alpha-D-Galactose 1-phosphate + UDPglucose <-> D-Glucose 1-phosphate + UDPgalactose | cytosol | 2.7.7.12 | - | -
UDPglucose 4-epimerase | UDPglucose <-> UDPgalactose | cytosol | 5.1.3.2 | FOINLA_00841 or FOINLA_01955 or FOINLA_02189 or FOINLA_03144 or FOINLA_05004 or FOINLA_06049 or FOINLA_06659 | -
Maltodextrin glucosidase (maltohexaose) | H2O + Maltohexaose -> D-Glucose + Maltopentaose | cytosol | 3.2.1.20 | FOINLA_05382 | -
Maltodextrin glucosidase (maltopentaose) | H2O + Maltopentaose -> D-Glucose + Maltotetraose | cytosol | 3.2.1.20, 3.2.1.74 | FOINLA_05382 | -
Maltodextrin glucosidase (maltotetraose) | H2O + Maltotetraose -> D-Glucose + Maltotriose | cytosol | - | FOINLA_05382 | -
Maltodextrin glucosidase (maltotriose) | H2O + Maltotriose -> D-Glucose + Maltose | cytosol | 3.2.1.20 | FOINLA_05382 | -
Maltooligosyltrehalose synthase (maltotetraose) | Maltotetraose -> Maltosyltrehalose | cytosol | - | FOINLA_01355 | -
Maltooligosyltrehalose trehalohydrolase (maltosyltrehalose) | H2O + Maltosyltrehalose -> Maltose + Trehalose | cytosol | - | FOINLA_01346 | -
Maltooligosyltrehalose synthase (maltopentaose) | Maltopentaose -> Maltotriosyltrehalose | cytosol | - | FOINLA_01355 | -
Maltooligosyltrehalose trehalohydrolase (maltotriosyltrehalose) | H2O + Maltotriosyltrehalose -> Maltotriose + Trehalose | cytosol | - | FOINLA_01346 | -
Maltooligosyltrehalose synthase (maltohexaose) | Maltohexaose -> Maltotetraosyltrehalose | cytosol | - | FOINLA_01355 | -
Maltooligosyltrehalose trehalohydrolase (maltotetraosyltrehalose) | H2O + Maltotetraosyltrehalose -> Maltotetraose + Trehalose | cytosol | - | FOINLA_01346 | -
N-acetylmuramate 6-phosphate hydrolase | N-acetylmuramate 6-phosphate + H2O -> N-Acetyl-D-glucosamine 6-phosphate + D-Lactate | cytosol | 4.2.1.126 | FOINLA_02725 | -
N-acetylglucosamine-6-phosphate deacetylase | N-Acetyl-D-glucosamine 6-phosphate + H2O -> Acetate + D-Glucosamine 6-phosphate | cytosol | 3.5.1.25 | FOINLA_00146 or FOINLA_02729 | -
Glucosamine-6-phosphate deaminase | D-Glucosamine 6-phosphate + H2O -> D-Fructose 6-phosphate + Ammonium | cytosol | 3.5.99.6 | FOINLA_07123 | -
N-acetylmannosamine 6-phosphate epimerase | N-Acetyl-D-mannosamine 6-phosphate <-> N-Acetyl-D-glucosamine 6-phosphate | cytosol | 5.1.3.9 | FOINLA_06200 | -
Adenosine hydrolase | Adenosine + H2O -> Adenine + D-Ribose | cytosol | 3.2.2.1, 3.2.2.7, 3.2.2.8 | FOINLA_03009 or FOINLA_06372 | -
Ribokinase | ATP + D-Ribose -> ADP + H+ + Alpha-D-Ribose 5-phosphate | cytosol | 2.7.1.15 | FOINLA_00202 or FOINLA_00752 or FOINLA_06020 or FOINLA_06273 or FOINLA_06427 | -
Phosphopentomutase | Alpha-D-Ribose 1-phosphate <-> Alpha-D-Ribose 5-phosphate | cytosol | 5.4.2.2, 5.4.2.7 | FOINLA_02075 or FOINLA_02656 | -
Ribose 5-phosphate phosphatase | H2O + Alpha-D-Ribose 5-phosphate -> Phosphate + D-Ribose | cytosol | - | FOINLA_06512 | -
Alcohol dehydrogenase (methanol) | Methanol + Nicotinamide adenine dinucleotide <-> Formaldehyde + H+ + Nicotinamide adenine dinucleotide - reduced | cytosol | 1.1.1.244 | FOINLA_04074 | -
Alcohol dehydrogenase (glycerol) | D-Glyceraldehyde + H+ + Nicotinamide adenine dinucleotide - reduced <-> Glycerol + Nicotinamide adenine dinucleotide | cytosol | 1.1.1.21, 1.1.1.72 | FOINLA_00121 or FOINLA_01002 or FOINLA_01146 or FOINLA_01690 or FOINLA_02078 or FOINLA_04074 or FOINLA_05133 or FOINLA_05312 | -
Glycerol kinase | ATP + Glycerol -> ADP + Glycerol 3-phosphate + H+ | cytosol | 2.7.1.30 | FOINLA_05393 or FOINLA_05886 | -
Glycerol-3-phosphatase | Glycerol 3-phosphate + H2O -> Glycerol + Phosphate | cytosol | 3.1.3.2, 3.1.3.21 | FOINLA_05150 | -
Alcohol dehydrogenase (butanol) | Butanol + Nicotinamide adenine dinucleotide <-> Butanal + H+ + Nicotinamide adenine dinucleotide - reduced | cytosol | 1.1.1.- | FOINLA_05133 | -
Aldehyde dehydrogenase (butanal, NAD) | Butanal + H2O + Nicotinamide adenine dinucleotide -> Butyrate (n-C4:0) + 2 H+ + Nicotinamide adenine dinucleotide - reduced | cytosol | - | FOINLA_00408 | -
Aldehyde dehydrogenase (phenylacetaldehyde, NAD) | H2O + Nicotinamide adenine dinucleotide + Phenylacetaldehyde <-> 2 H+ + Nicotinamide adenine dinucleotide - reduced + Phenylacetic acid | cytosol | 1.2.1.39, 1.2.1.5 | FOINLA_00170 or FOINLA_00408 or FOINLA_00970 or FOINLA_03567 or FOINLA_05312 or FOINLA_07151 | -
Aldehyde dehydrogenase (propanal, NADP) | H2O + Nicotinamide adenine dinucleotide phosphate + Propanal -> 2 H+ + Nicotinamide adenine dinucleotide phosphate - reduced + Propionate (n-C3:0) | cytosol | - | FOINLA_05312 | -
Allantoate amidohydrolase | Allantoate + 2 H2O + 2 H+ -> CO2 + 2 Ammonium + (-)-Ureidoglycolate | cytosol | 3.5.3.9 | FOINLA_05174 or FOINLA_06283 or FOINLA_06622 | -
Altronate hydrolase | D-Altronate -> 2-Dehydro-3-deoxy-D-gluconate + H2O | cytosol | 4.2.1.7 | FOINLA_00597 or FOINLA_02584 | -
2-dehydro-3-deoxygluconokinase | 2-Dehydro-3-deoxy-D-gluconate + ATP -> 2-Dehydro-3-deoxy-D-gluconate 6-phosphate + ADP + H+ | cytosol | 2.7.1.178, 2.7.1.45 | FOINLA_05383 or FOINLA_07195 | -
N-acetyl-D-mannosamine kinase | N-Acetyl-D-mannosamine + ATP -> N-Acetyl-D-mannosamine 6-phosphate + ADP + H+ | cytosol | 2.7.1.60 | FOINLA_03063 or FOINLA_06199 or FOINLA_06278 | -
L-ascorbate 6-phosphate lactonase | L-ascorbate-6-phosphate + H2O -> 3-keto-L-gulonate-6-phosphate + H+ | cytosol | 3.1.1.- | FOINLA_02435 | -
3-keto-L-gulonate 6-phosphate decarboxylase | 3-keto-L-gulonate-6-phosphate + H+ -> CO2 + L-Xylulose 5-phosphate | cytosol | 4.1.1.85 | - | -
L-xylulose 5-phosphate 3-epimerase | L-Xylulose 5-phosphate -> L-Ribulose 5-phosphate | cytosol | 5.-.-.-, 5.1.3.22 | - | -
L-ribulose-phosphate 4-epimerase | L-Ribulose 5-phosphate <-> D-Xylulose 5-phosphate | cytosol | 5.1.3.4 | - | -
6-phospho-beta-glucosidase | 6-Phospho-beta-D-glucosyl-(1,4)-D-glucose + H2O -> D-Glucose 6-phosphate + D-Glucose | cytosol | - | FOINLA_00753 | -
3,5-cyclic-nucleotide phosphodiesterase | Cyclic diguanosine monophosphate + H2O -> 5-Phosphoguanylyl(3->5)guanosine + H+ | cytosol | - | FOINLA_03592 or FOINLA_03654 or FOINLA_03667 or FOINLA_05438 or FOINLA_06497 or FOINLA_07101 | -
Cytidine hydrolase | Cytidine + H2O -> Cytosine + D-Ribose | cytosol | 3.2.2.3, 3.2.2.8 | FOINLA_00572 or FOINLA_02148 or FOINLA_03009 or FOINLA_06372 | -
2-Deoxy-5-Keto-D-gluconate kinase | ATP + 2-Deoxy-5-keto-D-gluconic acid -> ADP + 2-Deoxy-5-keto-D-gluconic acid 6-phosphate + H+ | cytosol | 2.7.1.92 | FOINLA_02931 or FOINLA_02934 | -
2-Deoxy-5-keto-D-gluconate 6-phosphate aldolase | 2-Deoxy-5-keto-D-gluconic acid 6-phosphate -> Dihydroxyacetone phosphate + Malonate semialdehyde | cytosol | 4.1.2.29 | - | -
2,3-diaminopropionate amonnia lyase | 2,3-diaminopropionate + H2O + H+ -> 2 Ammonium + Pyruvate | cytosol | 4.3.1.15 | FOINLA_07132 | -
2,5-diketo-D-gluconate reductase | 2,5-diketo-D-gluconate + H+ + Nicotinamide adenine dinucleotide phosphate - reduced -> 2-Dehydro-L-gulonate + Nicotinamide adenine dinucleotide phosphate | cytosol | - | FOINLA_03605 | -
2-Dehydro-L-gulonate reductase to gluconate (NADH) | 2-Dehydro-L-gulonate + H+ + Nicotinamide adenine dinucleotide - reduced -> D-Gluconate + Nicotinamide adenine dinucleotide | cytosol | - | FOINLA_05529 | -
2-Dehydro-L-gulonate reductase to gluconate (NADPH) | 2-Dehydro-L-gulonate + H+ + Nicotinamide adenine dinucleotide phosphate - reduced -> D-Gluconate + Nicotinamide adenine dinucleotide phosphate | cytosol | - | FOINLA_05529 | -
2-dehydro-L-gulonate reductase (NADH) | 2-Dehydro-L-gulonate + H+ + Nicotinamide adenine dinucleotide - reduced -> L-Idonate + Nicotinamide adenine dinucleotide | cytosol | - | FOINLA_05529 | -
2-dehydro-L-gulonate reductase (NADPH) | 2-Dehydro-L-gulonate + H+ + Nicotinamide adenine dinucleotide phosphate - reduced -> L-Idonate + Nicotinamide adenine dinucleotide phosphate | cytosol | - | FOINLA_05529 | -
2,5-diketo-D-gluconate reductase (NADH) | 2,5-diketo-D-gluconate + H+ + Nicotinamide adenine dinucleotide - reduced -> 5-Dehydro-D-gluconate + Nicotinamide adenine dinucleotide | cytosol | - | FOINLA_05529 | -
2,5-diketo-D-gluconate reductase (NADPH) | 2,5-diketo-D-gluconate + H+ + Nicotinamide adenine dinucleotide phosphate - reduced -> 5-Dehydro-D-gluconate + Nicotinamide adenine dinucleotide phosphate | cytosol | 1.1.1.215 | FOINLA_05529 | -
Deoxyribokinase | ATP + Deoxyribose -> 2-Deoxy-D-ribose 5-phosphate + ADP + H+ | cytosol | 2.7.1.15 | FOINLA_00202 or FOINLA_00752 or FOINLA_03011 or FOINLA_06273 | -
Deoxyribose-phosphate aldolase | 2-Deoxy-D-ribose 5-phosphate -> Acetaldehyde + Glyceraldehyde 3-phosphate | cytosol | 4.1.2.4 | FOINLA_06424 | -
Phosphopentomutase 2 (deoxyribose) | 2-Deoxy-D-ribose 1-phosphate <-> 2-Deoxy-D-ribose 5-phosphate | cytosol | 5.4.2.7 | FOINLA_02656 | -
D(-)-tartrate dehydratase | D-tartrate -> H2O + Oxaloacetate | cytosol | 4.2.1.81 | FOINLA_06971 | -
D-fructose 1-phosphate phosphatase | D-Fructose 1-phosphate + H2O -> D-Fructose + Phosphate | cytosol | - | FOINLA_06512 | -
L-fucose isomerase | L-Fucose <-> L-fuculose | cytosol | 5.3.1.3 | - | -
L-fuculokinase | ATP + L-fuculose -> ADP + L-Fuculose 1-phosphate + H+ | cytosol | 2.7.1.51 | FOINLA_06245 | -
Beta-fructofuranosidase | H2O + Sucrose 6-phosphate -> D-Fructose + D-Glucose 6-phosphate | cytosol | 3.2.1.26 | FOINLA_00827 | -
Formyl-CoA Transferase | Formyl-CoA(4-) + Oxalate <-> Formate + Oxalyl-CoA | cytosol | 2.8.3.16 | FOINLA_00997 | -
Fructoselysine Kinase | ATP + Fructoselysine -> ADP + Fructoselysine Phosphate + H+ | cytosol | - | FOINLA_01492 | -
Glycerol-2-phosphate phosphatase | Glycerol 2-phosphate + H2O -> Glycerol + Phosphate | cytosol | 3.1.3.19 | FOINLA_02000 | -
Galactarate dehydratase | D-Galactarate -> 5-Dehydro-4-deoxy-D-glucarate + H2O | cytosol | 4.2.1.42 | FOINLA_06546 | -
Galactonate dehydratase | D-Galactonate -> 2-Dehydro-3-deoxy-D-galactonate + H2O | cytosol | 4.2.1.140, 4.2.1.6 | FOINLA_07107 | -
2-dehydro-3-deoxygalactonokinase | 2-Dehydro-3-deoxy-D-galactonate + ATP -> 2-Dehydro-3-deoxy-D-galactonate 6-phosphate + ADP + H+ | cytosol | 2.7.1.178, 2.7.1.58 | FOINLA_03418 | -
A-galactosidase (melibiose) | H2O + Melibiose -> D-Galactose + D-Glucose | cytosol | 3.2.1.22 | FOINLA_00817 or FOINLA_00822 | -
Galactitol-1-phosphate dehydrogenase | Galactitol 1-phosphate + Nicotinamide adenine dinucleotide <-> H+ + Nicotinamide adenine dinucleotide - reduced + D-Tagatose 6-phosphate | cytosol | 1.1.1.251 | FOINLA_00971 | -
Phosphofructokinase | ATP + D-Tagatose 6-phosphate -> ADP + H+ + D-Tagatose 1,6-biphosphate | cytosol | 2.7.1.11, 2.7.1.144, 2.7.1.56 | FOINLA_07196 | -
Glucuronate isomerase (D-glucuronate) | D-Glucuronate <-> D-Fructuronate | cytosol | 5.3.1.12 | - | -
Mannonate oxidoreductase | D-Mannonate + Nicotinamide adenine dinucleotide <-> D-Fructuronate + H+ + Nicotinamide adenine dinucleotide - reduced | cytosol | 1.1.1.57 | FOINLA_05489 | -
Glucuronate isomerase (D-galacturonate) | D-Galacturonate <-> D-Tagaturonate | cytosol | 5.3.1.12 | - | -
Tagaturonate reductase | D-Altronate + Nicotinamide adenine dinucleotide <-> H+ + Nicotinamide adenine dinucleotide - reduced + D-Tagaturonate | cytosol | 1.1.1.58 | FOINLA_02582 | -
Hexokinase (D-mannose:ATP) | ATP + D-Mannose -> ADP + H+ + D-Mannose 6-phosphate | cytosol | 2.7.1.1, 2.7.1.7 | FOINLA_02731 | -
Phosphomannomutase | D-Mannose 1-phosphate <-> D-Mannose 6-phosphate | cytosol | 5.4.2.8 | FOINLA_02797 | -
3-phosphohydroxypyruvate phosphatase | 3-Phosphohydroxypyruvate + H2O -> Hydroxypyruvate + Phosphate | cytosol | - | FOINLA_05330 | -
Hydroxypyruvate isomerase | Hydroxypyruvate <-> 2-Hydroxy-3-oxopropanoate | cytosol | 5.3.1.22 | FOINLA_06406 | -
Tartronate semialdehyde reductase | 2-Hydroxy-3-oxopropanoate + H+ + Nicotinamide adenine dinucleotide - reduced <-> (R)-Glycerate + Nicotinamide adenine dinucleotide | cytosol | 1.1.1.60 | FOINLA_01067 or FOINLA_06407 | -
Hydroxypyruvate reductase (NADH) | H+ + Hydroxypyruvate + Nicotinamide adenine dinucleotide - reduced -> (R)-Glycerate + Nicotinamide adenine dinucleotide | cytosol | 1.1.1.26, 1.1.1.29, 1.1.1.81 | FOINLA_01937 or FOINLA_02673 or FOINLA_05154 or FOINLA_05529 | -
Hydroxypyruvate reductase (NADPH) | H+ + Hydroxypyruvate + Nicotinamide adenine dinucleotide phosphate - reduced -> (R)-Glycerate + Nicotinamide adenine dinucleotide phosphate | cytosol | 1.1.1.79, 1.1.1.81 | FOINLA_01937 or FOINLA_02673 or FOINLA_05529 or FOINLA_06408 | -
Ketoinositol reductase | 2-Inosose + H+ + Nicotinamide adenine dinucleotide phosphate - reduced -> Myo-Inositol + Nicotinamide adenine dinucleotide phosphate | cytosol | - | FOINLA_02936 or FOINLA_05437 | -
B-galactosidase | H2O + Lactose -> D-Galactose + D-Glucose | cytosol | 3.2.1.108, 3.2.1.23 | FOINLA_00830 or FOINLA_07058 | -
B-galactosidase | H2O + Lactose -> D-Galactose + D-Glucose | periplasm | 3.2.1.108, 3.2.1.23 | - | -
3-Methylbutanoyl-CoA:(acceptor) 2,3-oxidoreductase | Flavin adenine dinucleotide oxidized + Isovaleryl-CoA <-> 3-Methylbut-2-enoyl-CoA + Flavin adenine dinucleotide reduced | cytosol | 1.3.8.4, 1.3.8.7, 1.3.99.10 | FOINLA_06254 | -
2-methylcitrate dehydratase | 2-Methylcitrate -> Cis-2-Methylaconitate + H2O | cytosol | 4.2.1.79 | - | -
2-methylisocitrate dehydratase | Cis-2-Methylaconitate + H2O <-> Methylisocitrate | cytosol | 4.2.1.99 | FOINLA_02446 | -
Maltodextrin glucosidase (maltoheptaose) | H2O + Maltoheptaose -> D-Glucose + Maltohexaose | cytosol | 3.2.1.20 | FOINLA_05382 | -
D-mannonate hydrolyase | D-Mannonate -> 2-Dehydro-3-deoxy-D-gluconate + H2O | cytosol | 4.2.1.8 | FOINLA_05688 or FOINLA_05694 | -
Maltooligosyltrehalose synthase (maltoheptaose) | Maltoheptaose -> Maltopentaosyltrehalose | cytosol | - | FOINLA_01355 | -
Maltooligosyltrehalose trehalohydrolase (maltopentaosyltrehalose) | H2O + Maltopentaosyltrehalose -> Maltopentaose + Trehalose | cytosol | - | FOINLA_01346 | -
Ring 1,2-phenylacetyl-CoA epoxidase (NADPH) | H+ + Nicotinamide adenine dinucleotide phosphate - reduced + O2 + Phenylacetyl-CoA -> H2O + Nicotinamide adenine dinucleotide phosphate + Ring 1,2-epoxyphenylacetyl-CoA | cytosol | - | - | -
Ring 1,2-epoxyphenylacetyl-CoA isomerase (oxepin-CoA forming) | Ring 1,2-epoxyphenylacetyl-CoA <-> 2-oxepin-2(3H)-ylideneacetyl-CoA | cytosol | - | FOINLA_06960 | -
Oxepin-CoA hydrolase/ 3-oxo-5,6-dehydrosuberyl-CoA semialdehyde dehydrogenase (NADP+) | 2-oxepin-2(3H)-ylideneacetyl-CoA + 2 H2O + Nicotinamide adenine dinucleotide phosphate -> 3-oxo-5,6-dehydrosuberyl-CoA + 2 H+ + Nicotinamide adenine dinucleotide phosphate - reduced | cytosol | - | FOINLA_06537 or FOINLA_06549 | -
3-oxo-5,6-dehydrosuberyl-CoA thiolase | 3-oxo-5,6-dehydrosuberyl-CoA + Coenzyme A -> 2,3-dehydroadipyl-CoA + Acetyl-CoA | cytosol | 2.3.1.223 | FOINLA_06960 and FOINLA_07054 | -
2,3-dehydroadipyl-CoA hydratase | 2,3-dehydroadipyl-CoA + H2O <-> (3S)-3-Hydroxyadipyl-CoA | cytosol | 4.2.1.17 | FOINLA_02522 | -
Acetyl-CoA:acetoacetyl-CoA transferase | Acetoacetate + Acetyl-CoA -> Acetoacetyl-CoA + Acetate | cytosol | 2.8.3.8, 2.8.3.9 | FOINLA_02523 | -
Acetyl-CoA:hexanoate-CoA transferase | Acetyl-CoA + Hexanoate (n-C6:0) -> Acetate + Hexanoyl-CoA (n-C6:0CoA) | cytosol | 2.8.3.8 | - | -
Phosphoglycolate phosphatase | 2-Phosphoglycolate + H2O -> Glycolate + Phosphate | cytosol | 3.1.3.18 | FOINLA_01190 or FOINLA_01241 or FOINLA_01964 or FOINLA_03880 or FOINLA_04068 or FOINLA_04577 | -
Glycolate oxidase | Glycolate + Ubiquinone-8 -> Glyoxylate + Ubiquinol-8 | cytosol | - | FOINLA_03367 and FOINLA_03370 | -
Glycolate oxidase | Glycolate + Menaquinone 8 -> Glyoxylate + Menaquinol 8 | cytosol | - | FOINLA_05884 or (FOINLA_03367 and FOINLA_03370) | -
Glycolate oxidase | 2-Demethylmenaquinone 8 + Glycolate -> 2-Demethylmenaquinol 8 + Glyoxylate | cytosol | - | FOINLA_03367 and FOINLA_03370 | -
Ribulose-5-Phosphate Phosphatase | H2O + D-Ribulose 5-phosphate -> Phosphate + D-Ribulose | cytosol | - | FOINLA_06512 | -
Sucrose hydrolyzing enzyme | H2O + Sucrose -> D-Fructose + D-Glucose | cytosol | 2.4.1.10, 2.4.1.4, 2.4.1.9, 3.2.1.10, 3.2.1.20, 3.2.1.26, 3.2.1.48 | FOINLA_00827 or FOINLA_03279 or FOINLA_05382 | -
Uridine hydrolase | H2O + Uridine -> D-Ribose + Uracil | cytosol | 3.2.2.3 | FOINLA_00572 or FOINLA_02148 or FOINLA_03009 or FOINLA_06372 | -
Acyl-CoA dehydrogenase (pentanoyl-CoA) | Flavin adenine dinucleotide oxidized + Pentanoyl-CoA <-> Flavin adenine dinucleotide reduced + Pent-2-enoyl-CoA | cytosol | - | FOINLA_00963 or FOINLA_05181 | -
Xylose isomerase | D-Xylose <-> D-Xylulose | cytosol | 5.3.1.5 | FOINLA_02132 | -
Xylulokinase | ATP + D-Xylulose -> ADP + H+ + D-Xylulose 5-phosphate | cytosol | 2.7.1.17 | FOINLA_02134 or FOINLA_03209 or FOINLA_05151 or FOINLA_05155 | -
L-xylulokinase | ATP + L-Xylulose -> ADP + H+ + L-Xylulose 5-phosphate | cytosol | 2.7.1.53 | FOINLA_07164 | -
Gamma-glutamyl-gamma aminobutyric acid dehydrogenase | Gamma-glutamyl-gamma-butyraldehyde + H2O + Nicotinamide adenine dinucleotide phosphate <-> Gamma-glutamyl-gamma aminobutyric acid + 2 H+ + Nicotinamide adenine dinucleotide phosphate - reduced | cytosol | 1.2.1.- | FOINLA_06065 | -
Gamma-glutamyl-gamma-aminobutyric acid hydrolase | Gamma-glutamyl-gamma aminobutyric acid + H2O -> 4-Aminobutanoate + L-Glutamate | cytosol | 3.5.1.94 | FOINLA_02093 | -
Gamma glutamyl putrescine synthase | ATP + L-Glutamate + Putrescine -> ADP + Gamma-glutamyl-putrescine + H+ + Phosphate | cytosol | 6.3.1.11 | FOINLA_03289 or FOINLA_05574 | -
Gamma glutamyl putrescine oxidase | Gamma-glutamyl-putrescine + H2O + O2 -> Gamma-glutamyl-gamma-butyraldehyde + Hydrogen peroxide + Ammonium | cytosol | - | FOINLA_01490 or FOINLA_03288 or FOINLA_05573 | -

Subsystem: Alternate Carbon Metabolism